Saccharomyces cerevisiae-O-971.67342882049 (SandraCastilloPriego/CarveFungi): Cysteine and methionine metabolism
Organism: Saccharomyces cerevisiae
20 reactions and 19 genes.
The model file names no subsystems; reactions are grouped by the subsystem or pathway that their identifiers have in BiGG, VMH, KEGG or MetaCyc, so a group may be only a fragment of its pathway.

reaction | equation | compartment | EC | gene rule | PMID
UF00989_C: Acetyl-CoA:L-homoserine O-acetyltransferase (2.3.1.31) | acetyl-CoA(4-) + L-homoserine zwitterion <-> O-acetyl-L-homoserine zwitterion + coenzyme A(4-) | cytosol | 2.3.1.31 | - | -
UF01165_C: O-Acetyl-L-homoserine succinate-lyase (adding cysteine) (2.5.1.48) | O-acetyl-L-homoserine zwitterion + L-cysteine zwitterion -> acetate + L-cystathionine dizwitterion + H+ | cytosol | 2.5.1.48 | NP_013628.1 or NP_012664.1 | -
UF02151_C: L-cystathionine L-homocysteine-lyase (deaminating; pyruvate-forming) | L-cystathionine dizwitterion + H2O -> ammonium + L-homocysteine zwitterion + pyruvate | cytosol | 4.4.1.8, 4.4.1.13 | NP_011331.3 | -
UF00824_C: S-Adenosyl-L-methionine:L-homocysteine S-methyltransferase (2.1.1.10) | S-adenosyl-L-methionine zwitterion + L-homocysteine zwitterion -> S-adenosyl-L-homocysteine zwitterion + 2 H+ + L-methionine zwitterion | cytosol | 2.1.1.10 | NP_013038.1 or NP_015050.1 | -
UF01748_C: S-Adenosyl-L-homocysteine hydrolase (3.3.1.1) | S-adenosyl-L-homocysteine zwitterion + H2O + H+ <-> adenosine + L-homocysteine zwitterion | cytosol | 3.3.1.1 | NP_010961.3 | -
UF01170_C: ATP:L-methionine S-adenosyltransferase (2.5.1.6) | ATP(4-) + H2O + L-methionine zwitterion -> S-adenosyl-L-methionine zwitterion + phosphate + diphosphate(3-) | cytosol | 2.5.1.6 | NP_013281.1 or NP_010790.3 | -
UF01908_C: S-adenosyl-L-methionine carboxy-lyase [S-adenosyl 3-(methylsulfanyl)propylamine-forming] (4.1.1.50) | S-adenosyl-L-methionine zwitterion + H+ -> S-adenosylmethioninaminium + CO2 | cytosol | 4.1.1.50 | NP_014590.1 | -
UF01153_C: S-adenosylmethioninamine:putrescine 3-aminopropyltransferase (2.5.1.16) | S-adenosylmethioninaminium + putrescine -> 5'-S-methyl-5'-thioadenosine + H+ + spermidine(3+) | cytosol | 2.5.1.16 | NP_014448.1 | -
UF01131_C: S-methyl-5'-thioadenosine:phosphate S-methyl-5-thio-D-ribosyl-transferase (2.4.2.28) | 5'-S-methyl-5'-thioadenosine + phosphate -> S-methyl-5-thio-alpha-D-ribose 1-phosphate(2-) + adenine | cytosol | 2.4.2.28 | NP_013117.1 | -
UF02166_C: 5-methylthio-5-deoxy-D-ribose-1-phosphate ketol-isomerase (5.3.1.23) | S-methyl-5-thio-alpha-D-ribose 1-phosphate(2-) <-> S-methyl-5-thio-D-ribulose 1-phosphate(2-) | cytosol | 5.3.1.23 | NP_015443.1 | -
UF01967_C: S-methyl-5-thio-D-ribulose-1-phosphate hydro-lyase (4.2.1.109) | S-methyl-5-thio-D-ribulose 1-phosphate(2-) -> 5-(methylsulfanyl)-2,3-dioxopentyl phosphate(2-) + H2O | cytosol | 4.2.1.109 | NP_012558.3 | -
UF01671_C: 5-(methylthio)-2,3-dioxopentyl-phosphate phosphohydrolase (isomerizing) (3.1.3.77) | 5-(methylsulfanyl)-2,3-dioxopentyl phosphate(2-) + H2O -> 1,2-dihydroxy-5-(methylthio)pent-1-en-3-one + phosphate | cytosol | 3.1.3.77 | NP_010876.2 | -
UF00329_C: 1.2-dihydroxy-5-(methylthio)pent-1-en-3-one:oxygen oxidoreductase (formate- and CO-forming) (1.13.11.53) | 1,2-dihydroxy-5-(methylthio)pent-1-en-3-one + dioxygen -> carbon monoxide + formate + 2 H+ + 3-(methylthio)propionate | cytosol | 1.13.11.53 | NP_013722.1 | -
UF03571_C: 1,2-dihydroxy-5-(methylthio)pent-1-en-3-one:oxygen oxidoreductase (formate-forming) | 1,2-dihydroxy-5-(methylthio)pent-1-en-3-one + dioxygen -> 4-methylthio-2-oxobutanoate + formate + 2 H+ | cytosol | 1.13.11.54 | NP_013722.1 | -
UF01225_C: L-methionine:2-oxo-acid aminotransferase | 2-oxoglutarate + L-methionine zwitterion <-> 4-methylthio-2-oxobutanoate + L-glutamate | cytosol | 2.6.1.5, 2.6.1.57 | NP_011313.1 | -
UF01154_C: S-adenosylmethioninamine:spermidine 3-aminopropyltransferase (2.5.1.16|2.5.1.22) | S-adenosylmethioninaminium + spermidine(3+) -> 5'-S-methyl-5'-thioadenosine + H+ + spermine(4+) | cytosol | 2.5.1.16, 2.5.1.22 | NP_013247.1 or NP_014448.1 | -
UF01168_C: O-acetyl-L-homoserine:hydrogen sulfide S-(3-amino-3-carboxypropyl)transferase (2.5.1.49) | O-acetyl-L-homoserine zwitterion + hydrogen sulfide -> acetate + H+ + L-homocysteine zwitterion | cytosol | 2.5.1.49 | NP_013406.1 | -
UF01167_C: O-Succinyl-L-homoserine succinate-lyase (deaminating 2-oxobutanoate-forming) (2.5.1.48) | H2O + O-succinyl-L-homoserinate(1-) -> 2-oxobutanoate + H+ + ammonium + succinate(2-) | cytosol | 2.5.1.48 | NP_013628.1 or NP_012664.1 | -
UF02144_C: L-cysteine hydrogen-sulfide-lyase (deaminating pyruvate-forming) (4.4.1.1) | L-cysteine zwitterion + H2O -> hydrogen sulfide + ammonium + pyruvate | cytosol | 4.4.1.1 | NP_009390.1 | -
UF01164_C: O4-succinyl-L-homoserine:hydrogen sulfide S-(3-amino-3-carboxypropyl)transferase (2.5.1.48) | hydrogen sulfide + O-succinyl-L-homoserinate(1-) -> H+ + L-homocysteine zwitterion + succinate(2-) | cytosol | 2.5.1.48 | NP_013628.1 or NP_012664.1 | -